AGORA2 Bifidobacterium dentium JCVIHMP022: Tyrosine metabolism
Organism: Bifidobacterium dentium JCVIHMP022
8 reactions and 28 genes.

1. 3, 4-Dihydroxyphenylethyleneglycol:NAD+ Oxidoreductase (34DHOXPEGOX), EC 1.1.1.1
   3,4-Dihydroxymandelaldehyde + H+ + NADH <-> 3,4-Dihydroxyphenylethyleneglycol + NAD+  (cytosol)
   Genes: HMPREF9003_RS11010 or WP_003839768.1 or HMPREF9003_RS01380 or WP_003837381.1

2. 2-hydroxyhepta-2,4-diene-1,7-dioate isomerase (HHDDI), EC 4.1.1.68
   2-Hydroxyhepta-2-4-dienedioate <-> 2-Oxohept-3-ene-1,7-dioate  (cytosol)
   Genes: WP_003843328.1

3. Arogenate dehydrogenase (NAD+) (L_AROND), EC 1.3.1.43
   L-Arogenate + NAD+ <-> CO2 + NADH + L-tyrosine  (cytosol)
   Genes: 553191.3.648_22.peg

4. Arogenate dehydrogenase (NADP+) (L_ARONR), EC 1.3.1.78
   L-Arogenate + NADP+ <-> CO2 + NADPH + L-tyrosine  (cytosol)
   Genes: HMPREF9003_RS03215

5. Tyrosine Transaminase (TYRTA), EC 2.6.1.1, 2.6.1.5, 2.6.1.57, 2.6.1.9
   2-Oxoglutarate + L-tyrosine <-> 3-(4-hydroxyphenyl)pyruvate + L-glutamate  (cytosol)
   Genes: 553191.3.1401_20.peg or 553191.3.1841_21.peg or 553191.3.2027_21.peg or 553191.3.2111_16_21.peg or 553191.3.2111_16_21.peg or 553191.3.2166_21.peg or 553191.3.2191_21.peg or 553191.3.37_21.peg

6. 3-Maleylpyruvate cis-trans-isomerase (MPTI)
   Maleylpyruvate <-> 3-Fumarylpyruvate  (cytosol)
   Genes: WP_003840929.1 or WP_003840606.1

7. PrephenateNADP+ oxidoreductase(decarboxylating) (PPND2), EC 1.3.1.13
   NADP+ + Prephenate -> 3-(4-hydroxyphenyl)pyruvate + CO2 + NADPH  (cytosol)
   Genes: WP_003841422.1

8. ATP:[protein]-L-tyrosine O-phosphotransferase (receptor-type) (PTPT)
   ATP + H+ + Protein tyrosine <-> Protein Tyrosine Phosphate + ADP  (cytosol)
   Genes: WP_003844300.1 or WP_003843092.1 or WP_003841214.1 or WP_003841951.1 or WP_003842779.1 or WP_003842487.1 or WP_003843066.1 or WP_003842613.1 or WP_003842594.1 or WP_003842826.1 or WP_003842585.1

Genes: HMPREF9003_RS11010, WP_003839768.1, HMPREF9003_RS01380, WP_003837381.1, WP_003843328.1, 553191.3.648_22.peg, HMPREF9003_RS03215, WP_003840929.1, WP_003840606.1, WP_003841422.1, WP_003844300.1, WP_003843092.1, WP_003841214.1, WP_003841951.1, WP_003842779.1, WP_003842487.1, WP_003843066.1, WP_003842613.1, WP_003842594.1, WP_003842826.1, WP_003842585.1, 553191.3.1401_20.peg, 553191.3.1841_21.peg, 553191.3.2027_21.peg, 553191.3.2111_16_21.peg, 553191.3.2166_21.peg, 553191.3.2191_21.peg, 553191.3.37_21.peg